Valine, leucine and isoleucine degradation in Fluviicola taffensis (strain DSM 16823 / RW262 / RW262)
Subsystem of Path2Models BMID000000141601, a genome-scale metabolic model of Fluviicola taffensis (strain DSM 16823 / RW262 / RW262). It holds 24 reactions and 33 genes.
The model assigns no subsystems; reactions are grouped by the KEGG pathway of their KEGG reaction, so a group may be only a fragment of its pathway. Arrows are two-way because the pipeline did not curate directions.

- acetoacetate + succinyl-CoA(5-) <=> acetoacetyl-CoA(4-) + succinate(2-) in the intracellular. succinyl-CoA:acetoacetate CoA-transferase (EC 2.8.3.5), encoded by Fluta_1340 or Fluta_1342. KEGG R00410.
- CoA + acetoacetyl-CoA(4-) <=> 2 acetyl-CoA(4-) in the intracellular. Acetyl-CoA:acetyl-CoA C-acetyltransferase (EC 2.3.1.16, 2.3.1.9), encoded by Fluta_3439. KEGG R00238.
- acetoacetate + acetyl-CoA(4-) <=> (3S)-3-hydroxy-3-methylglutaryl-CoA(5-) in the intracellular. (S)-3-hydroxy-3-methylglutaryl-CoA acetoacetate-lyase (acetyl-CoA-forming) (EC 4.1.3.4), encoded by Fluta_3398 or MetaCyc_GHMH_3443_MONOMER. KEGG R01360.
- H2O + 3-methylglutaconyl-CoA <=> (3S)-3-hydroxy-3-methylglutaryl-CoA(5-) in the intracellular. (S)-3-Hydroxy-3-methylglutaryl-CoA hydro-lyase (trans-3-methylglutaconyl-CoA-forming) (EC 4.2.1.18), encoded by Fluta_2466 or MetaCyc_GHMH_1603_MONOMER. KEGG R02085.
- CoA + 2-methylacetoacetyl-CoA(4-) <=> acetyl-CoA(4-) + propionyl-CoA(4-) in the intracellular. acetyl-CoA:propanoyl-CoA 2-C-acetyltransferase (EC 2.3.1.16, 2.3.1.9), encoded by Fluta_2447. KEGG R00927.
- H(+) + (S)-methylmalonyl-CoA(5-) + ADP + phosphate <=> ATP + bicarbonate + propionyl-CoA(4-) in the intracellular. Propanoyl-CoA:carbon-dioxide ligase (ADP-forming) (EC 6.4.1.3), encoded by Fluta_0505 or Fluta_1459. KEGG R01859.
- H(+) + [Dihydrolipoyllysine-residue (2-methylpropanoyl)transferase] S-(2-methylpropanoyl)dihydrolipoyllysine + Thiamine diphosphate <=> 2-Methyl-1-hydroxypropyl-TPP + Enzyme N6-(lipoyl)lysine in the intracellular. R07600 (EC 1.2.4.4), encoded by Fluta_0514 or Fluta_2455. KEGG R07600.
- 2 H(+) + 3-methyl-2-oxobutanoate + Thiamine diphosphate <=> CO(2) + 2-Methyl-1-hydroxypropyl-TPP in the intracellular. R07599 (EC 1.2.4.4), encoded by Fluta_0514 or Fluta_2455. KEGG R07599.
- 2 H(+) + (S)-3-methyl-2-oxovalerate + Thiamine diphosphate <=> CO(2) + 2-Methyl-1-hydroxybutyl-TPP in the intracellular. R07603 (EC 1.2.4.4), encoded by Fluta_0514 or Fluta_2455 or Fluta_2255 or Fluta_2749 or Fluta_3279. KEGG R07603.
- H(+) + [Dihydrolipoyllysine-residue (2-methylpropanoyl)transferase] S-(2-methylbutanoyl)dihydrolipoyllysine + Thiamine diphosphate <=> 2-Methyl-1-hydroxybutyl-TPP + Enzyme N6-(lipoyl)lysine in the intracellular. R07604 (EC 1.2.4.4), encoded by Fluta_0514 or Fluta_2455 or Fluta_2255 or Fluta_2749 or Fluta_3279. KEGG R07604.
- H(+) + NADH(2-) + Enzyme N6-(lipoyl)lysine <=> dihydrolipoylprotein + NAD(+) in the intracellular. enzyme N6-(dihydrolipoyl)lysine:NAD+ oxidoreductase (EC 1.8.1.4), encoded by Fluta_2255 or Fluta_2749 or Fluta_3279 or Fluta_1299 or Fluta_1300 or Fluta_2651 or Fluta_0514 or Fluta_2455 or Fluta_0839 or Fluta_2761 or Fluta_2762. KEGG R07618.
- dihydrolipoylprotein + 2-methylbutanoyl-CoA <=> CoA + [Dihydrolipoyllysine-residue (2-methylpropanoyl)transferase] S-(2-methylbutanoyl)dihydrolipoyllysine in the intracellular. (S)-2-methylbutanoyl-CoA:enzyme N6-(dihydrolipoyl)lysine S-(2-methylbutanoyl)transferase (EC 2.3.1.168), encoded by Fluta_0514 or Fluta_2255 or Fluta_2455 or Fluta_2749 or Fluta_3279. KEGG R03174.
- H2O + (3R)-beta-leucine zwitterion + NAD(+) <=> H(+) + NADH(2-) + NH4(+) + 3-oxo-4-methylpentanoate in the intracellular. (3R)-beta-leucine:NAD+ oxidoreductase(deaminating) (EC 1.4.1.9), encoded by Fluta_3435. KEGG R03960.
- H(+) + NADH(2-) + NH4(+) + 4-methyl-2-oxopentanoate <=> L-leucine zwitterion + H2O + NAD(+) in the intracellular. L-leucine:NAD+ oxidoreductase (deaminating) (EC 1.4.1.9), encoded by Fluta_3435 or Fluta_3488 or Fluta_3579 or MetaCyc_GHMH_3480_MONOMER. KEGG R01088.
- 4-methyl-2-oxopentanoate + L-glutamate <=> L-leucine zwitterion + 2-oxoglutarate in the intracellular. L-Leucine:2-oxoglutarate aminotransferase (EC 2.6.1.42, 2.6.1.6, 2.6.1.67), encoded by Fluta_3488 or Fluta_3579 or Fluta_3435 or MetaCyc_GHMH_3628_MONOMER. KEGG R01090.
- 3-methyl-2-oxobutanoate + L-glutamate <=> L-valine zwitterion + 2-oxoglutarate in the intracellular. L-Valine:2-oxoglutarate aminotransferase (EC 2.6.1.42, 2.6.1.6), encoded by Fluta_3488 or Fluta_3579 or Fluta_3435 or MetaCyc_GHMH_3628_MONOMER. KEGG R01214.
- 2-oxoglutarate + L-isoleucine zwitterion <=> (S)-3-methyl-2-oxovalerate + L-glutamate in the intracellular. L-Isoleucine:2-oxoglutarate aminotransferase (EC 2.6.1.42, 2.6.1.67), encoded by Fluta_3488 or Fluta_3579 or Fluta_3435 or MetaCyc_GHMH_3628_MONOMER. KEGG R02199.
- H2O + L-isoleucine zwitterion + dioxygen <=> NH4(+) + hydrogen peroxide + (S)-3-methyl-2-oxovalerate in the intracellular. L-Isoleucine:oxygen oxidoreductase (deaminating) (EC 1.4.3.2), encoded by Fluta_3488 or Fluta_3579. KEGG R02197.
- H(+) + NADH(2-) + NH4(+) + 3-methyl-2-oxobutanoate <=> L-valine zwitterion + H2O + NAD(+) in the intracellular. L-Valine:NAD+ oxidoreductase(deaminating) (EC 1.4.1.23, 1.4.1.9), encoded by Fluta_3435 or Fluta_3488 or Fluta_3579. KEGG R01434.
- H2O + NAD(+) + (S)-methylmalonate semialdehyde <=> 2 H(+) + NADH(2-) + methylmalonate(2-) in the intracellular. (S)-Methylmalonate semialdehyde:NAD+ oxidoreductase (EC 1.2.1.3), encoded by Fluta_1283 or Fluta_1926 or Fluta_3088. KEGG R03869.
- H(+) + [Dihydrolipoyllysine-residue (2-methylpropanoyl)transferase] S-(3-methylbutanoyl)dihydrolipoyllysine + Thiamine diphosphate <=> 3-Methyl-1-hydroxybutyl-TPP + Enzyme N6-(lipoyl)lysine in the intracellular. R07602 (EC 1.2.4.4), encoded by Fluta_0514 or Fluta_2455. KEGG R07602.
- 2 H(+) + 4-methyl-2-oxopentanoate + Thiamine diphosphate <=> CO(2) + 3-Methyl-1-hydroxybutyl-TPP in the intracellular. R07601 (EC 1.2.4.4), encoded by Fluta_0514 or Fluta_2455. KEGG R07601.
- succinyl-CoA(5-) <=> (R)-methylmalonyl-CoA(5-) in the intracellular. (R)-Methylmalonyl-CoA CoA-carbonylmutase (EC 5.4.99.2), encoded by Fluta_1199 or Fluta_1200 or Fluta_2690. KEGG R00833.
- (R)-methylmalonyl-CoA(5-) <=> (S)-methylmalonyl-CoA(5-) in the intracellular. Methylmalonyl-CoA epimerase (EC 5.1.99.1), encoded by Fluta_1296. KEGG R02765.

Genes: Fluta_2255, Fluta_2749, Fluta_3279, Fluta_1299, Fluta_1300, Fluta_2651, Fluta_0514, Fluta_2455, Fluta_0839, Fluta_2761, Fluta_2762, Fluta_3439, Fluta_3398, MetaCyc_GHMH_3443_MONOMER, Fluta_1340, Fluta_1342, Fluta_3435, Fluta_2466, MetaCyc_GHMH_1603_MONOMER, Fluta_3488, Fluta_3579, MetaCyc_GHMH_3480_MONOMER, MetaCyc_GHMH_3628_MONOMER, Fluta_2447, Fluta_1199, Fluta_1200, Fluta_2690, Fluta_1296, Fluta_0505, Fluta_1459, Fluta_1283, Fluta_1926, Fluta_3088